1121333.3 (emmamglass/ProbioticsAndWomensHealth): Glycerophospholipid metabolism
Organism: Thomasclavelia saccharogumia DSM 17460
13 reactions and 23 genes.
The model file names no subsystems; reactions are grouped by the subsystem or pathway that their identifiers have in BiGG, VMH, KEGG or MetaCyc, so a group may be only a fragment of its pathway.
Identifiers like bcf:bcf_13095 are KEGG genes, often of other species, which seem to stand in for this genome's matching genes.

- Glycerophosphoethanolamine + H2O -> Aminoethanol + H+ + Glycerol-3-phosphate in the cytosol. Glycerophosphodiester phosphodiesterase (Glycerophosphoethanolamine) (EC 3.1.4.2, 3.1.4.46), encoded by bcf:bcf_13095 or arf:AR1Y2_2897 or erm:EYR00_13320.
- CTP + Glycerol-3-phosphate <-> CDPglycerol + PPi in the cytosol. CTP:sn-glycerol-3-phosphate cytidylyltransferase (EC 2.7.7.39), encoded by cpy:Cphy_0300 or parc:CI960_11255 or erm:EYR00_06695 or hsd:SD1D_2044.
- NAD + Glycerol-3-phosphate <-> NADH + H+ + Glycerone-phosphate in the cytosol. 1.1.1.8-RXN (EC 1.1.1.94), encoded by erm:EYR00_04840.
- NADP + Glycerol-3-phosphate <-> NADPH + H+ + Glycerone-phosphate in the cytosol. Glycerol-3-Phosphate Dehydrogenase (Nad(P)+)-(Nadp) (EC 1.1.1.94), encoded by erm:EYR00_04840.
- Glycerol-3-phosphate + CDP-diacylglycerol <-> CMP + H+ + Phosphatidylglycerophosphate in the cytosol. CDPdiacylglycerol:sn-glycerol-3-phosphate 3-phosphatidyltransferase (EC 2.7.8.5), encoded by erm:EYR00_05260.
- Phosphatidylglycerophosphate + H2O <-> Phosphate + Phosphatidylglycerol in the cytosol. Phosphatidylglycerophosphate phosphohydrolase (EC 3.1.3.27), encoded by pib:BBD41_25135 or soz:Spy49_1433c or stg:MGAS15252_1403.
- 2 Phosphatidylglycerol <-> Cardiolipin + Glycerol in the cytosol. cardiolipin synthase (EC 2.7.8.-), encoded by erm:EYR00_02300 or anr:Ana3638_18280 or xph:XppCFBP6546_13635 or caba:SBC2_45820.
- CDP-diacylglycerol + Phosphatidylglycerol <-> Cardiolipin + CMP + H+ in the cytosol. Cdp-Diacylglycerol:Phosphatidylglycerol 3-Phosphatidyltransferase (EC 2.7.8.-), encoded by erm:EYR00_04485 or bpro:PMF13cell1_03668.
- Phosphatidylethanolamine + H2O <-> 1,2-diacyl-sn-glycerol 3-phosphate + H+ + Aminoethanol in the cytosol. Phosphatidylethanolamine phosphatidohydrolase (EC 3.1.4.4), encoded by fsi:Flexsi_0525 or dti:Desti_2657.
- Lecithin + H2O <-> H+ + Choline + 1,2-diacyl-sn-glycerol 3-phosphate in the cytosol. Phosphatidylcholine phosphatidohydrolase (EC 3.1.4.4), encoded by fsi:Flexsi_0525 or dti:Desti_2657.
- CTP + 1,2-diacyl-sn-glycerol 3-phosphate <-> CDP-diacylglycerol + PPi in the cytosol. CTP:phosphatidate cytidyltransferase (EC 2.7.7.41), encoded by erm:EYR00_07375.
- Glycerophosphocholine + H2O -> Choline + H+ + Glycerol-3-phosphate in the cytosol. Sn-Glycero-3-Phosphocholine Glycerophosphohydrolase (EC 3.1.4.2, 3.1.4.46), encoded by bcf:bcf_13095 or arf:AR1Y2_2897 or erm:EYR00_13320.
- ps_BS + H+ <-> CO2 + Phosphatidylethanolamine in the cytosol. Phsophatidyl-L-serine carboxy-lyase (EC 4.1.1.65), encoded by lwl:FHG68_12300 or erm:EYR00_01345.

Genes: cpy:Cphy_0300, parc:CI960_11255, erm:EYR00_06695, hsd:SD1D_2044, bcf:bcf_13095, arf:AR1Y2_2897, erm:EYR00_13320, pib:BBD41_25135, soz:Spy49_1433c, stg:MGAS15252_1403, erm:EYR00_02300, anr:Ana3638_18280, xph:XppCFBP6546_13635, caba:SBC2_45820, fsi:Flexsi_0525, dti:Desti_2657, lwl:FHG68_12300, erm:EYR00_01345, erm:EYR00_07375, erm:EYR00_04840, erm:EYR00_05260, erm:EYR00_04485, bpro:PMF13cell1_03668